A KEGG organism pathway
Organism: Microbacterium sp. SGAir0570 (Prokaryotes > Bacteria > Actinomycetota > Microbacterium)
The steps and any description are KEGG's general ones. This genome's genes are matched to them by orthology.

Reaction sequence 1 (genes listed for only part of it)
1) Tetrahydrofolate <=> 5,10-Methylenetetrahydrofolate. 5,10-Methylenetetrahydrofolate + Glycine + H2O <=> Tetrahydrofolate + L-Serine (R00945, EC 2.1.2.1). Catalysed by glycine hydroxymethyltransferase: C1N74_12590.
2) 5,10-Methylenetetrahydrofolate <=> 5,10-Methenyltetrahydrofolate. 5,10-Methylenetetrahydrofolate + NADP+ <=> 5,10-Methenyltetrahydrofolate + NADPH (R01220, EC 1.5.1.5). Catalysed by methylenetetrahydrofolate dehydrogenase (NADP+) / methenyltetrahydrofolate cyclohydrolase: C1N74_12585.
3) 5,10-Methenyltetrahydrofolate <=> 10-Formyltetrahydrofolate. 5,10-Methenyltetrahydrofolate + H2O <=> 10-Formyltetrahydrofolate + H+ (R01655, EC 3.5.4.9). Catalysed by methylenetetrahydrofolate dehydrogenase (NADP+) / methenyltetrahydrofolate cyclohydrolase: C1N74_12585.
4) 10-Formyltetrahydrofolate <=> Tetrahydrofolate. Reaction R00943. No gene is listed for this step.

Reaction sequence 2 (genes listed for only part of it)
1) L-Methionine => S-Adenosyl-L-methionine. Orthophosphate + Diphosphate + S-Adenosyl-L-methionine <=> ATP + L-Methionine + H2O (R00177, EC 2.5.1.6). Catalysed by S-adenosylmethionine synthetase: C1N74_08680.
2) S-Adenosyl-L-methionine => S-Adenosyl-L-homocysteine. Reaction R04858. No gene is listed for this step.
3) S-Adenosyl-L-homocysteine => L-Homocysteine. Reaction R00192. No gene is listed for this step.
4) L-Serine + L-Homocysteine => L-Cystathionine. L-Serine + L-Homocysteine <=> L-Cystathionine + H2O (R01290, EC 4.2.1.22). Catalysed by cystathionine beta-synthase: C1N74_03365.

Further reactions
- Tetrahydrofolate <=> 5,10-Methylenetetrahydrofolate. [Protein]-S8-aminomethyldihydrolipoyllysine + Tetrahydrofolate <=> Dihydrolipoylprotein + 5,10-Methylenetetrahydrofolate + Ammonia (R04125, EC 2.1.2.10). Catalysed by glycine cleavage system T protein (aminomethyltransferase): gcvT (C1N74_09020).
- 5,10-Methylenetetrahydrofolate <=> Tetrahydrofolate. 5,10-Methylenetetrahydrofolate + dUMP + NADPH + H+ <=> Tetrahydrofolate + dTMP + NADP+ (R06613, EC 2.1.1.148). Catalysed by thymidylate synthase (FAD): C1N74_05105.
- 5,10-Methenyltetrahydrofolate => Folinic acid. Folinic acid <=> 5,10-Methenyltetrahydrofolate + H2O (R02300, EC 2.1.2.10). Catalysed by glycine cleavage system T protein (aminomethyltransferase): gcvT.
- Folinic acid => 5,10-Methenyltetrahydrofolate. ATP + Folinic acid + H+ <=> ADP + Orthophosphate + 5,10-Methenyltetrahydrofolate (R02301, EC 6.3.3.2). Catalysed by 5-formyltetrahydrofolate cyclo-ligase: C1N74_09965.
- 5,10-Methenyltetrahydrofolate => Tetrahydrofolate. 5'-Phosphoribosylglycinamide + 5,10-Methenyltetrahydrofolate + H2O <=> 5'-Phosphoribosyl-N-formylglycinamide + Tetrahydrofolate (R04326, EC 2.1.2.2). Catalysed by phosphoribosylglycinamide formyltransferase 1: C1N74_12765.
- 10-Formyltetrahydrofolate => Tetrahydrofolate. 10-Formyltetrahydrofolate + H2O <=> Formate + Tetrahydrofolate (R00944, EC 3.5.1.10). Catalysed by formyltetrahydrofolate deformylase: purU (C1N74_02055).
- 10-Formyltetrahydrofolate <=> Tetrahydrofolate. 10-Formyltetrahydrofolate + 5'-Phosphoribosylglycinamide <=> Tetrahydrofolate + 5'-Phosphoribosyl-N-formylglycinamide (R04325, EC 2.1.2.2). Catalysed by phosphoribosylglycinamide formyltransferase 1: C1N74_12765.
- 10-Formyltetrahydrofolate <=> Tetrahydrofolate. 10-Formyltetrahydrofolate + 1-(5'-Phosphoribosyl)-5-amino-4-imidazolecarboxamide <=> Tetrahydrofolate + 1-(5'-Phosphoribosyl)-5-formamido-4-imidazolecarboxamide (R04560, EC 2.1.2.3). Catalysed by phosphoribosylaminoimidazolecarboxamide formyltransferase / IMP cyclohydrolase: purH (C1N74_12760).
- L-Homocysteine => L-Methionine. S-Methyl-L-methionine + L-Homocysteine <=> 2 L-Methionine (R11063, EC 2.1.1.10). Catalysed by homocysteine S-methyltransferase: C1N74_02275.

Other genes on the map
- gcvP (C1N74_09010): glycine dehydrogenase (aminomethyl-transferring) [K00281; EC 1.4.4.2]
- lpdA (C1N74_05690): dihydrolipoyl dehydrogenase [K00382; EC 1.8.1.4]
- lpdA (C1N74_06530): dihydrolipoyl dehydrogenase [K00382; EC 1.8.1.4]
- gcvH (C1N74_09015): glycine cleavage system protein H [K02437]

Name of this pathway: One carbon pool by folate - Microbacterium sp. SGAir0570
KEGG pathway mics00670
Class: Metabolism > Metabolism of cofactors and vitamins

Modules complete in this genome
- Glycine cleavage system (M00621)
